Fatty acid oxidation in Eubacterium saphenum ATCC 49989
Subsystem of AGORA 1.03 Eubacterium saphenum ATCC 49989, a genome-scale metabolic model of Eubacterium saphenum ATCC 49989. It holds 8 reactions and 2 genes.

1. acetyl-CoA C-acyltransferase (butanoyl-CoA) (r) (ACACT2r), EC 2.3.1.16, 2.3.1.9
   Acetyl-CoA + Butanoyl-CoA <=> 3-Oxohexanoyl-CoA + CoA  (cytosol)
   Genes: (g.2572.peg.617 or g.2572.peg.440) or (g.2572.peg.617 or g.2572.peg.440)

2. acetyl-CoA C-acyltransferase (hexanoyl-CoA) (r) (ACACT3r), EC 2.3.1.9
   Acetyl-CoA + Hexanoyl-CoA (n-C6:0CoA) <=> 3-Oxooctanoyl-CoA + CoA  (cytosol)
   Genes: g.2572.peg.617 or g.2572.peg.440

3. acetyl-CoA C-acyltransferase (octanoyl-CoA) (r) (ACACT4r), EC 2.3.1.16, 2.3.1.9
   Acetyl-CoA + Octanoyl-CoA (n-C8:0CoA) <=> 3-Oxodecanoyl-CoA + CoA  (cytosol)
   Genes: g.2572.peg.617 or g.2572.peg.440

4. acetyl-CoA C-acyltransferase (decanoyl-CoA) (r) (ACACT5r), EC 2.3.1.9
   Acetyl-CoA + Decanoyl-CoA (n-C10:0CoA) <=> 3-Oxododecanoyl-CoA + CoA  (cytosol)
   Genes: g.2572.peg.440 or g.2572.peg.617

5. acetyl-CoA C-acyltransferase (dodecanoyl-CoA) (r) (ACACT6r), EC 2.3.1.16, 2.3.1.9
   Acetyl-CoA + Dodecanoyl-CoA (n-C12:0CoA) <=> 3-Oxotetradecanoyl-CoA + CoA  (cytosol)
   Genes: g.2572.peg.617 or g.2572.peg.440

6. acetyl-CoA C-acyltransferase (tetradecanoyl-CoA) (r) (ACACT7r), EC 2.3.1.155, 2.3.1.16, 2.3.1.9
   Acetyl-CoA + Tetradecanoyl-CoA (n-C14:0CoA) <=> 3-oxopalmitoyl-CoA(4-) + CoA  (cytosol)
   Genes: g.2572.peg.440 or g.2572.peg.617

7. Acetyl Coenzyme A Acp Transacylase (ACOATA), EC 2.3.1.-, 2.3.1.179, 2.3.1.180
   acyl carrier protein + Acetyl-CoA <=> Acetyl-ACP + CoA  (cytosol)

8. Malonyl Coenzyme A-Acp Transacylase (MCOATA), EC 2.3.1.-, 2.3.1.0, 2.3.1.39
   acyl carrier protein + Malonyl-CoA <=> CoA + Malonyl-[acyl-carrier protein]  (cytosol)